blankName (saracardoso/Metabolic_Models): Lysine metabolism
Organism: Homo sapiens
37 reactions and 46 genes.

reaction | equation | compartment | EC | gene rule | PMID
MAR04239 | 2-oxoadipate + CoA + NAD+ -> CO2 + glutaryl-CoA + NADH | mitochondria | 1.2.4.2 | DLD and OGDH and DLST | 10676873
Acyl Coenzyme A Dehydrogenase for Glutaryl Coenzyme A, Forming Trans-Delta-2-Glutaryl Coenzyme A | FAD + glutaryl-CoA -> FADH2 + Trans-Delta-2-Glutaryl Coenzyme A | mitochondria | - | - | 16573641, 18348873, 16111821
Acyl Coenzyme A Dehydrogenase for Glutaryl Coenzyme A, Forming 3-Hydroxy-Glutaryl Coenzyme A | H2O + Trans-Delta-2-Glutaryl Coenzyme A -> 3-Hydroxy-Glutaryl Coenzyme A | mitochondria | - | - | 16573641, 18348873, 16111821
Formation of 3-Hydroxy-Glutarate | H2O + 3-Hydroxy-Glutaryl Coenzyme A -> CoA + H+ + 3-Hydroxy-Glutarate | mitochondria | - | - | 16573641, 18348873, 16111821
Formation of Glutaconyl Coenzyme A | FAD + glutaryl-CoA -> FADH2 + Glutaconyl Coenzyme A | mitochondria | - | - | 16573641, 18348873, 16111821, 15922108 Closed in the default model.
Formation of Glutaconic Acid | H2O + Glutaconyl Coenzyme A -> CoA + H+ + Glutaconate | mitochondria | - | - | 16573641, 18348873, 16111821, 15922108 Closed in the default model.
MAR04596 | 2-oxoadipate + glutamate <-> AKG + L-2-aminoadipate | cytosol | 2.6.1.39 | AADAT | 8087205
MAR06979 | AKG + N6,N6,N6-trimethyl-L-lysine + O2 -> 3-hydroxy-N6,N6,N6-trimethyl-L-lysine + CO2 + succinate | cytosol | 1.14.11.8 | TMLHE | -
MAR06980 | 3-hydroxy-N6,N6,N6-trimethyl-L-lysine + H+ -> 4-trimethylammoniobutanal + glycine | cytosol | 2.1.2.1 | SHMT2 | -
MAR06981 | 4-trimethylammoniobutanal + H2O + NAD+ -> gamma-butyrobetaine + 2 H+ + NADH | cytosol | 1.2.1.47 | ALDH9A1 | -
MAR06982 | AKG + gamma-butyrobetaine + O2 -> CO2 + L-carnitine + succinate | cytosol | 1.4.11.1 | BBOX1 | - Closed in the default model.
MAR04599 | 2-oxoadipate + H+ + lipoamide -> CO2 + S-glutaryldihydrolipoamide | mitochondria | 1.2.4.2 | OGDH or DHTKD1 or OGDHL | 10676873
MAR06415 | CoA + S-glutaryldihydrolipoamide -> dihydrolipoamide + glutaryl-CoA | mitochondria | 2.3.1.61 | DLST | 9620315
MAR04740 | 1-piperideine-6-carboxylate + H+ + H2O -> 2-aminoadipate 6-semialdehyde | cytosol | 1.14.17.1 | - | 3443096, 3443096, 7759508, 7759508, 9763470, 3443096, 7759508, 3443096, 9763470, 7759508, 3443096, 9763470, 7759508, 9763470, 3443096, 9763470, 7759508, 3443096, 3443096, 9763470, 7759508, 9763470, 7759508, 3443096, 9763470, 7759508, 3443096, 9763470, 7759508, 9763470 Closed in the default model.
MAR04737 | 2-aminoadipate 6-semialdehyde + H2O + NAD+ -> 2 H+ + L-2-aminoadipate + NADH | cytosol | 1.2.1.31 | ALDH7A1 | 2160277
MAR08017 | H2O + lysine + O2 -> 6-amino-2-oxohexanoate + H+ + H2O2 + NH3 | peroxisome | - | - | -
MAR08018 | 6-amino-2-oxohexanoate -> delta1-piperideine-2-carboxylate + H2O | peroxisome | - | - | -
MAR08019 | delta1-piperideine-2-carboxylate + H+ + NADH -> L-pipecolate + NAD+ | peroxisome | - | - | -
MAR08021 | L-pipecolate + O2 -> 1-piperideine-6-carboxylate + H+ + H2O2 | peroxisome | 1.5.3.1, 1.5.3.7 | PIPOX | - Closed in the default model.
MAR08025 | [protein]-L-lysine + SAM -> H+ + histone-N6-methyl-L-lysine + SAH | nucleus | 2.1.1.43 | (KMT2C and KMT2B) or (KMT2C and KMT2D) or KMT2E or SETD1A or SUV39H1 or DOT1L or EZH2 or EZH1 or NSD2 or KMT5B or ASH1L or KMT2A or KMT5C or SETDB2 or SETD1B or SETDB1 or SETD7 or NSD3 or SUV39H2 or NSD1 or SETMAR or EHMT1 or SETD2 or KMT5A or EHMT2 | -
MAR08026 | histone-N6-methyl-L-lysine + SAM -> [protein]-N6,N6-dimethyl-L-lysine + H+ + SAH | nucleus | 2.1.1.43 | (KMT2C and KMT2B) or (KMT2C and KMT2D) or KMT2E or SETD1A or SUV39H1 or DOT1L or EZH2 or EZH1 or NSD2 or KMT5B or ASH1L or KMT2A or KMT5C or SETDB2 or SETD1B or SETDB1 or SETD7 or NSD3 or SUV39H2 or NSD1 or SETMAR or EHMT1 or SETD2 or KMT5A or EHMT2 | -
MAR08027 | [protein]-N6,N6-dimethyl-L-lysine + SAM -> [protein]-N6,N6,N6-trimethyl-L-lysine + H+ + SAH | nucleus | 2.1.1.43 | (KMT2C and KMT2B) or (KMT2C and KMT2D) or KMT2E or SETD1A or SUV39H1 or DOT1L or EZH2 or EZH1 or NSD2 or KMT5B or ASH1L or KMT2A or KMT5C or SETDB2 or SETD1B or SETDB1 or SETD7 or NSD3 or SUV39H2 or NSD1 or SETMAR or EHMT1 or SETD2 or KMT5A or EHMT2 | -
MAR08029 | [protein]-N6,N6,N6-trimethyl-L-lysine + H2O -> H+ + N6,N6,N6-trimethyl-L-lysine + [protein] | endoplasmic reticulum | 3.4.21.89, 3.4.-.- | SPCS1 and SPCS2 and SPCS3 and SEC11A and SEC11C | -
Hydroxylation of 2-Oxoadipate | 2-oxoadipate + H+ + NADH -> NAD+ + 2-Hydroxyadipic Acid | cytosol | 1.1.1.172 | - | 21962087 Closed in the default model.
Hydrolysis of Acetyl-Lysine | H2O + Acetyl-L-Lysine -> acetate + lysine | cytosol | 3.5.1.17 | - | 21962087 Closed in the default model.
MAR06974 | [protein] + lysine -> [protein]-L-lysine + H2O | cytosol | - | - | -
MAR06975 | [protein]-L-lysine + SAM -> [protein]-N6-methyl-L-lysine + H+ + SAH | cytosol | 2.1.1.43 | (KMT2C and KMT2B) or (KMT2C and KMT2D) or KMT2E or SETD1A or SUV39H1 or DOT1L or NSD2 or KMT5B or ASH1L or KMT2A or KMT5C or SETDB2 or SETD1B or SETDB1 or SETD7 or NSD3 or SUV39H2 or NSD1 or SETMAR or EHMT1 or SETD2 or KMT5A or SMYD3 or EHMT2 | -
MAR06976 | [protein]-N6-methyl-L-lysine + SAM -> [protein]-N6,N6-dimethyl-L-lysine + H+ + SAH | cytosol | 2.1.1.43 | (KMT2C and KMT2B) or (KMT2C and KMT2D) or KMT2E or SETD1A or SUV39H1 or DOT1L or NSD2 or KMT5B or ASH1L or KMT2A or KMT5C or SETDB2 or SETD1B or SETDB1 or SETD7 or NSD3 or SUV39H2 or NSD1 or SETMAR or EHMT1 or SETD2 or KMT5A or SMYD3 or EHMT2 | -
MAR06977 | [protein]-N6,N6-dimethyl-L-lysine + SAM -> [protein]-N6,N6,N6-trimethyl-L-lysine + H+ + SAH | cytosol | 2.1.1.43 | (KMT2C and KMT2B) or (KMT2C and KMT2D) or KMT2E or SETD1A or SUV39H1 or DOT1L or NSD2 or KMT5B or ASH1L or KMT2A or KMT5C or SETDB2 or SETD1B or SETDB1 or SETD7 or NSD3 or SUV39H2 or NSD1 or SETMAR or EHMT1 or SETD2 or KMT5A or SMYD3 or EHMT2 | -
MAR06978 | [protein]-N6,N6,N6-trimethyl-L-lysine + H2O -> [protein] + H+ + N6,N6,N6-trimethyl-L-lysine | cytosol | 3.4.21.89, 3.4.-.- | SPCS1 and SPCS2 and SPCS3 and SEC11A and SEC11C | -
Formation of Homocitrulline | carbamoyl-phosphate + lysine <-> H+ + Pi + Homocitrulline | cytosol | 2.1.3.8 | - | 21962087
Acetylation of Lysine | acetyl-CoA + lysine -> CoA + H+ + Acetyl-L-Lysine | mitochondria | - | - | 21962087 Closed in the default model.
MAR04288 | AKG + H+ + lysine + NADPH -> H2O + NADP+ + saccharopine | mitochondria | 1.5.1.8 | AASS | -
MAR04667 | H2O + NAD+ + saccharopine -> 2-aminoadipate 6-semialdehyde + glutamate + H+ + NADH | mitochondria | 1.5.1.9 | AASS or SCCPDH | 235294, 4774398
MAR04739 | 2-aminoadipate 6-semialdehyde + H2O + NAD+ -> 2 H+ + L-2-aminoadipate + NADH | mitochondria | 1.2.1.31 | ALDH7A1 | -
MAR04597 | 2-oxoadipate + glutamate <-> AKG + L-2-aminoadipate | mitochondria | 2.6.1.39 | AADAT | 8087205
MAR04668 | H2O + NADP+ + saccharopine -> 2-aminoadipate 6-semialdehyde + glutamate + H+ + NADPH | mitochondria | 1.5.1.10 | AASS | 2117549